Pseudomonas_fluorescens_SBW25_SEED_model (auz107/DS_Lab): Glyoxylate and dicarboxylate metabolism
Organism: Pseudomonas fluorescens
16 reactions and 24 genes.
The model file names no subsystems; reactions are grouped by the subsystem or pathway that their identifiers have in BiGG, VMH, KEGG or MetaCyc, so a group may be only a fragment of its pathway.

1. L-Glutamate:ferredoxin oxidoreductase (transaminating), EC 1.4.7.1
   2 Oxidizedferredoxin + 2 L-Glutamate <=> 2 H+ + 2 Reducedferredoxin + 2-Oxoglutarate + L-Glutamine  (cytosol_0)
   Genes: kb|g.392.peg.74

2. Glycerate NAD oxidoreductase, EC 1.1.1.60
   NAD + Glycerate <=> Tartronate semialdehyde + H+ + NADH  (cytosol_0)
   Genes: kb|g.392.peg.1652

3. Glycerate NADP oxidoreductase, EC 1.1.1.60
   NADP + Glycerate <=> Tartronate semialdehyde + H+ + NADPH  (cytosol_0)
   Genes: kb|g.392.peg.1652

4. Hydroxypyruvate ketol-isomerase, EC 5.3.1.22
   Hydroxypyruvate <=> Tartronate semialdehyde  (cytosol_0)
   Genes: kb|g.392.peg.1720 or kb|g.392.peg.1751 or kb|g.392.peg.1044

5. 4-Hydroxy-2-oxoglutarate glyoxylate-lyase, EC 4.1.1.3
   4-Hydroxy-2-oxoglutarate <=> Pyruvate + Glyoxalate  (cytosol_0)
   Genes: kb|g.392.peg.4360 and kb|g.392.peg.4360

6. Glycolate:NAD+ oxidoreductase, EC 1.1.1.29
   NAD + Glycolate <=> H+ + Glyoxalate + NADH  (cytosol_0)
   Genes: kb|g.392.peg.343 and kb|g.392.peg.343

7. Glycolate:NADP+ oxidoreductase, EC 1.1.1.79
   NADP + Glycolate <=> H+ + Glyoxalate + NADPH  (cytosol_0)
   Genes: kb|g.392.peg.343 and kb|g.392.peg.343

8. Glyoxylate carboxy-lyase (dimerizing), EC 4.1.1.47
   H+ + 2 Glyoxalate => Tartronate semialdehyde + CO2  (cytosol_0)
   Genes: kb|g.392.peg.1336

9. Isocitrate glyoxylate-lyase, EC 4.1.3.1
   Isocitrate <=> Succinate + Glyoxalate  (cytosol_0)
   Genes: kb|g.392.peg.3790

10. hydrogen-peroxide:hydrogen-peroxide oxidoreductase, EC 1.11.1.6
   2 H2O2 => 2 H2O + O2  (cytosol_0)
   Genes: kb|g.392.peg.5749 or kb|g.392.peg.1587 or kb|g.392.peg.4047 or kb|g.392.peg.2304 or kb|g.392.peg.3460

11. tartrate dehydrogenase, EC 1.1.1.93
   Tartrate + NAD <=> H+ + Oxaloglycolate + NADH  (cytosol_0)
   Genes: kb|g.392.peg.3803 and kb|g.392.peg.3803

12. meso-Tartaric acid:NAD+ oxidoreductase, EC 1.1.1.93
   meso-Tartrate + NAD <=> H+ + Oxaloglycolate + NADH  (cytosol_0)
   Genes: kb|g.392.peg.3803 and kb|g.392.peg.3803

13. 2-Phosphoglycolate phosphohydrolase, EC 3.1.3.18
   H2O + 2-Phosphoglycolate => H+ + Phosphate + Glycolate  (cytosol_0)
   Genes: kb|g.392.peg.5056 or kb|g.392.peg.3922

14. (3R)-3-Hydroxybutanoyl-CoA hydro-lyase, EC 4.2.1.55
   (R)-3-Hydroxybutanoyl-CoA <=> Crotonyl-CoA + H2O  (cytosol_0)
   Genes: kb|g.392.peg.5481

15. 10-Formyltetrahydrofolate amidohydrolase, EC 3.5.1.10
   10-Formyltetrahydrofolate + H2O => H+ + Tetrahydrofolate + Formate  (cytosol_0)
   Genes: kb|g.392.peg.1551 or kb|g.392.peg.5301 or kb|g.392.peg.4498 or kb|g.392.peg.1490

16. Formate:NAD+ oxidoreductase, EC 1.2.1.2
   NAD + Formate => CO2 + NADH  (cytosol_0)
   Genes: kb|g.392.peg.4827 or kb|g.392.peg.4710